Pathway: 2-Oxocarboxylic acid metabolism - Acetoanaerobium sticklandii
KEGG pathway cst01210
Organism: Acetoanaerobium sticklandii (Prokaryotes > Bacteria > Clostridia > Acetoanaerobium)
Genes are placed on KEGG's reference pathway by orthology. The organism may not use every step.
Class: Pathway map

2-Oxocarboxylic acids, also called 2-oxo acids and alpha-keto acids, are the most elementary set of metabolites that includes pyruvate (2-oxopropanoate), 2-oxobutanoate, oxaloacetate (2-oxosuccinate) and 2-oxoglutarate. This diagram illustrates the architecture of chain extension and modification reaction modules for 2-oxocarboxylic acids. The chain extension module RM001 is a tricarboxylic pathway where acetyl-CoA derived carbon is used to extend the chain length by one. The chain modification modules RM002 (including RM032) and RM033, together with a reductive amination step (RC00006 or RC00036), generate basic and branched-chain amino acids, respectively. The modification module RM030 is used in the biosynthesis of glucosinolates, a class of plant secondary metabolites, for conversion to oxime followed by addition of thio-glucose moiety. Furthermore, the chain extension from 2-oxoadipate to 2-oxosuberate is followed by coenzyme B biosynthesis in methonogenic archaea.

Ornithine biosynthesis, glutamate => ornithine (module M00028, complete in this genome):
1. L-Glutamate => N-Acetyl-L-glutamate. Acetyl-CoA + L-Glutamate <=> CoA + N-Acetyl-L-glutamate (R00259, EC 2.3.1.1). Catalysed by glutamate N-acetyltransferase / amino-acid N-acetyltransferase: argJ (CLOST_0138).
2. N-Acetyl-L-glutamate => N-Acetyl-L-glutamate 5-phosphate. ATP + N-Acetyl-L-glutamate <=> ADP + N-Acetyl-L-glutamate 5-phosphate (R02649, EC 2.7.2.8). Catalysed by acetylglutamate kinase: argB (CLOST_0137).
3. N-Acetyl-L-glutamate 5-phosphate => N-Acetyl-L-glutamate 5-semialdehyde. N-Acetyl-L-glutamate 5-semialdehyde + Orthophosphate + NADP+ <=> N-Acetyl-L-glutamate 5-phosphate + NADPH + H+ (R03443, EC 1.2.1.38). Catalysed by N-acetyl-gamma-glutamyl-phosphate reductase: argC (CLOST_0139).
4. N-Acetyl-L-glutamate 5-semialdehyde => N-Acetylornithine. N-Acetylornithine + 2-Oxoglutarate <=> N-Acetyl-L-glutamate 5-semialdehyde + L-Glutamate (R02283, EC 2.6.1.11). Catalysed by acetylornithine/N-succinyldiaminopimelate aminotransferase: astC (CLOST_0136).
5. N-Acetylornithine => L-Ornithine. N-Acetylornithine + L-Glutamate <=> L-Ornithine + N-Acetyl-L-glutamate (R02282, EC 2.3.1.35). Catalysed by glutamate N-acetyltransferase / amino-acid N-acetyltransferase: argJ.

Leucine biosynthesis, 2-oxoisovalerate => 2-oxoisocaproate (module M00432, complete in this genome):
1. 3-Methyl-2-oxobutanoic acid + Acetyl-CoA => alpha-Isopropylmalate. alpha-Isopropylmalate + CoA <=> Acetyl-CoA + 3-Methyl-2-oxobutanoic acid + H2O (R01213, EC 2.3.3.13). Catalysed by 2-isopropylmalate synthase: leuA (CLOST_0414).
2. alpha-Isopropylmalate => (2R,3S)-3-Isopropylmalate. alpha-Isopropylmalate <=> 2-Isopropylmaleate + H2O (R03968, EC 4.2.1.33). Catalysed by 3-isopropylmalate/(R)-2-methylmalate dehydratase large subunit: leuC (CLOST_0415); 3-isopropylmalate/(R)-2-methylmalate dehydratase small subunit: leuD (CLOST_0416). Then: (2R,3S)-3-Isopropylmalate <=> 2-Isopropylmaleate + H2O (R04001, EC 4.2.1.33). Catalysed by 3-isopropylmalate/(R)-2-methylmalate dehydratase large subunit: leuC; 3-isopropylmalate/(R)-2-methylmalate dehydratase small subunit: leuD.
3. (2R,3S)-3-Isopropylmalate => 4-Methyl-2-oxopentanoate. (2R,3S)-3-Isopropylmalate + NAD+ <=> (2S)-2-Isopropyl-3-oxosuccinate + NADH + H+ (R04426, EC 1.1.1.85). Catalysed by 3-isopropylmalate dehydrogenase: leuB (CLOST_0417). Then: 4-Methyl-2-oxopentanoate + CO2 <=> (2S)-2-Isopropyl-3-oxosuccinate (R01652). Non-enzymatic.

Pyruvate oxidation, pyruvate => acetyl-CoA (module M00307, complete in this genome):
1. Pyruvate + Thiamin diphosphate => 2-(alpha-Hydroxyethyl)thiamine diphosphate. Pyruvate + Thiamin diphosphate <=> 2-(alpha-Hydroxyethyl)thiamine diphosphate + CO2 (R00014, EC 2.2.1.6). Catalysed by acetolactate synthase I/II/III large subunit: ilvB (CLOST_1423).
2. 2-(alpha-Hydroxyethyl)thiamine diphosphate + Enzyme N6-(lipoyl)lysine => [Dihydrolipoyllysine-residue acetyltransferase] S-acetyldihydrolipoyllysine + Thiamin diphosphate. Reaction R03270. No gene is listed for this step.
3. [Dihydrolipoyllysine-residue acetyltransferase] S-acetyldihydrolipoyllysine => Acetyl-CoA + Enzyme N6-(dihydrolipoyl)lysine. Reaction R02569. No gene is listed for this step.
Alternative to steps 1-3: Pyruvate => Acetyl-CoA. Pyruvate + CoA + NAD+ <=> Acetyl-CoA + CO2 + NADH + H+ (R00209, EC 1.2.1.104). Catalysed by dihydrolipoyl dehydrogenase: CLOST_0380, acoL (CLOST_1166). Alternatively: 2 Reduced ferredoxin + Acetyl-CoA + CO2 + 2 H+ <=> 2 Oxidized ferredoxin + Pyruvate + CoA (R01196, EC 1.2.7.1, 1.2.7.11). Catalysed by pyruvate ferredoxin oxidoreductase delta subunit: CLOST_0754; pyruvate ferredoxin oxidoreductase gamma subunit: porC (CLOST_0753); 2-oxoglutarate/2-oxoacid ferredoxin oxidoreductase subunit alpha: vorB (CLOST_0491), vorB (CLOST_1157), korA (CLOST_1473); 2-oxoglutarate/2-oxoacid ferredoxin oxidoreductase subunit beta: CLOST_0492, CLOST_1158, korB (CLOST_1472); pyruvate-ferredoxin/flavodoxin oxidoreductase: CLOST_1913. Alternatively: Pyruvate + CoA + Oxidized flavodoxin <=> Acetyl-CoA + CO2 + Reduced flavodoxin (R10866, EC 1.2.8.1). Catalysed by pyruvate-ferredoxin/flavodoxin oxidoreductase: CLOST_1913.
4. Enzyme N6-(dihydrolipoyl)lysine => Enzyme N6-(lipoyl)lysine. Enzyme N6-(dihydrolipoyl)lysine + NAD+ <=> Enzyme N6-(lipoyl)lysine + NADH + H+ (R07618, EC 1.8.1.4). Catalysed by dihydrolipoyl dehydrogenase: CLOST_0380, acoL.

Valine/isoleucine biosynthesis, pyruvate => valine / 2-oxobutanoate => isoleucine (module M00019, partly present):
1. Pyruvate => (S)-2-Acetolactate. (S)-2-Acetolactate + CO2 <=> 2 Pyruvate (R00226, EC 2.2.1.6). Catalysed by acetolactate synthase I/II/III large subunit: ilvB.
2. (S)-2-Acetolactate <=> 3-Hydroxy-3-methyl-2-oxobutanoic acid (R05071, EC 1.1.1.86). Catalysed by ketol-acid reductoisomerase: ilvC (CLOST_1421).
3. 3-Hydroxy-3-methyl-2-oxobutanoic acid => (R)-2,3-Dihydroxy-3-methylbutanoate. (R)-2,3-Dihydroxy-3-methylbutanoate + NADP+ <=> 3-Hydroxy-3-methyl-2-oxobutanoic acid + NADPH + H+ (R04440, EC 1.1.1.86). Catalysed by ketol-acid reductoisomerase: ilvC.
Alternative to steps 2-3: (S)-2-Acetolactate => (R)-2,3-Dihydroxy-3-methylbutanoate. (R)-2,3-Dihydroxy-3-methylbutanoate + NADP+ <=> (S)-2-Acetolactate + NADPH + H+ (R04439, EC 1.1.1.86). Catalysed by ketol-acid reductoisomerase: ilvC.
4. (R)-2,3-Dihydroxy-3-methylbutanoate => 3-Methyl-2-oxobutanoic acid. (R)-2,3-Dihydroxy-3-methylbutanoate <=> 3-Methyl-2-oxobutanoic acid + H2O (R04441, EC 4.2.1.9). Catalysed by dihydroxy-acid dehydratase: ilvD (CLOST_1422).
5. 3-Methyl-2-oxobutanoic acid <=> L-Valine. L-Valine + 2-Oxoglutarate <=> 3-Methyl-2-oxobutanoic acid + L-Glutamate (R01214, EC 2.6.1.42). Catalysed by branched-chain amino acid aminotransferase: ilvE (CLOST_0171).
6. New starting compound: 2-Oxobutanoate => (S)-2-Aceto-2-hydroxybutanoate. Pyruvate + 2-Oxobutanoate <=> (S)-2-Aceto-2-hydroxybutanoate + CO2 (R08648, EC 2.2.1.6). Catalysed by acetolactate synthase I/II/III large subunit: ilvB.
7. (S)-2-Aceto-2-hydroxybutanoate <=> (R)-3-Hydroxy-3-methyl-2-oxopentanoate (R05069, EC 1.1.1.86). Catalysed by ketol-acid reductoisomerase: ilvC.
8. (R)-3-Hydroxy-3-methyl-2-oxopentanoate => (R)-2,3-Dihydroxy-3-methylpentanoate. (R)-2,3-Dihydroxy-3-methylpentanoate + NADP+ <=> (R)-3-Hydroxy-3-methyl-2-oxopentanoate + NADPH + H+ (R05068, EC 1.1.1.86). Catalysed by ketol-acid reductoisomerase: ilvC.
9. (R)-2,3-Dihydroxy-3-methylpentanoate => (S)-3-Methyl-2-oxopentanoic acid. (R)-2,3-Dihydroxy-3-methylpentanoate <=> (S)-3-Methyl-2-oxopentanoic acid + H2O (R05070, EC 4.2.1.9). Catalysed by dihydroxy-acid dehydratase: ilvD.
10. (S)-3-Methyl-2-oxopentanoic acid <=> L-Isoleucine. L-Isoleucine + 2-Oxoglutarate <=> (S)-3-Methyl-2-oxopentanoic acid + L-Glutamate (R02199, EC 2.6.1.42). Catalysed by branched-chain amino acid aminotransferase: ilvE.

Isoleucine biosynthesis, pyruvate => 2-oxobutanoate (module M00535, partly present):
1. Pyruvate => (R)-2-Methylmalate. Reaction R07399. No gene is listed for this step.
2. (R)-2-Methylmalate => 2-Methylmaleate. (R)-2-Methylmalate <=> 2-Methylmaleate + H2O (R03896, EC 4.2.1.35). Catalysed by 3-isopropylmalate/(R)-2-methylmalate dehydratase large subunit: leuC; 3-isopropylmalate/(R)-2-methylmalate dehydratase small subunit: leuD.
3. 2-Methylmaleate => D-erythro-3-Methylmalate. 2-Methylmaleate + H2O <=> D-erythro-3-Methylmalate (R03898, EC 4.2.1.35). Catalysed by 3-isopropylmalate/(R)-2-methylmalate dehydratase large subunit: leuC; 3-isopropylmalate/(R)-2-methylmalate dehydratase small subunit: leuD.
4. D-erythro-3-Methylmalate => 2-Oxobutanoate. 2-Oxobutanoate + CO2 + NADH + H+ <=> D-erythro-3-Methylmalate + NAD+ (R00994, EC 1.1.1.85). Catalysed by 3-isopropylmalate dehydrogenase: leuB.

Citrate cycle, first carbon oxidation, oxaloacetate => 2-oxoglutarate (module M00010, partly present):
1. Oxaloacetate + Acetyl-CoA => Citrate. Citrate + CoA <=> Acetyl-CoA + H2O + Oxaloacetate (R00351, EC 2.3.3.5). Catalysed by 2-methylcitrate synthase: CLOST_1244.
2. Citrate => Isocitrate. Reaction R01325 then R01900 or R01324. No gene is listed for this step.
3. Isocitrate => 2-Oxoglutarate. Isocitrate + NAD+ <=> 2-Oxoglutarate + CO2 + NADH + H+ (R00709, EC 1.1.1.41). Catalysed by isocitrate dehydrogenase (NAD+): icd (CLOST_1243).

Further reactions:
L-Aspartate => 4-Phospho-L-aspartate. ATP + L-Aspartate <=> ADP + 4-Phospho-L-aspartate (R00480, EC 2.7.2.4). Catalysed by aspartate kinase: CLOST_1413.
4-Phospho-L-aspartate => L-Aspartate 4-semialdehyde. L-Aspartate 4-semialdehyde + Orthophosphate + NADP+ <=> 4-Phospho-L-aspartate + NADPH + H+ (R02291, EC 1.2.1.11). Catalysed by aspartate-semialdehyde dehydrogenase: asd (CLOST_0016).
Links 2-Oxoglutarate + L-Phenylalanine and L-Glutamate + Phenylpyruvate. L-Phenylalanine + 2-Oxoglutarate <=> Phenylpyruvate + L-Glutamate (R00694, EC 2.6.1.1). Catalysed by aspartate aminotransferase: CLOST_0954, CLOST_1222, CLOST_1239; aspartate aminotransferase: yhdR (CLOST_0430).
Links 2-Oxoglutarate + L-Tyrosine and L-Glutamate + 3-(4-Hydroxyphenyl)pyruvate. L-Tyrosine + 2-Oxoglutarate <=> 3-(4-Hydroxyphenyl)pyruvate + L-Glutamate (R00734, EC 2.6.1.1). Catalysed by aspartate aminotransferase: CLOST_0954, CLOST_1222, CLOST_1239; aspartate aminotransferase: yhdR.
2-Oxoglutarate => Succinyl-CoA. 2 Reduced ferredoxin + Succinyl-CoA + CO2 + 2 H+ <=> 2 Oxidized ferredoxin + 2-Oxoglutarate + CoA (R01197, EC 1.2.7.11, 1.2.7.3). Catalysed by 2-oxoglutarate/2-oxoacid ferredoxin oxidoreductase subunit alpha: vorB, korA; 2-oxoglutarate/2-oxoacid ferredoxin oxidoreductase subunit beta: CLOST_0492, CLOST_1158, korB; 2-oxoglutarate ferredoxin oxidoreductase subunit delta: CLOST_0490, CLOST_1156, CLOST_1474; 2-oxoglutarate ferredoxin oxidoreductase subunit gamma: CLOST_0493, CLOST_1159, korC (CLOST_1471).
2-Oxoglutarate => Succinyl-CoA. 2-Oxoglutarate + CoA + NAD+ <=> Succinyl-CoA + CO2 + NADH + H+ (R08549, EC 1.2.1.105). Catalysed by dihydrolipoyl dehydrogenase: CLOST_0380, acoL.
2-Oxoadipate => Glutaryl-CoA. 2-Oxoadipate + CoA + NAD+ <=> Glutaryl-CoA + CO2 + NADH + H+ (R01933, EC 1.2.1.-). Catalysed by dihydrolipoyl dehydrogenase: CLOST_0380, acoL.
3-Methyl-2-oxobutanoic acid => 2-Methylpropanoyl-CoA. 3-Methyl-2-oxobutanoic acid + CoA + NAD+ <=> 2-Methylpropanoyl-CoA + CO2 + NADH + H+ (R01210, EC 1.2.1.25). Catalysed by dihydrolipoyl dehydrogenase: CLOST_0380, acoL.
2-Oxobutanoate => Propanoyl-CoA. 2 Oxidized ferredoxin + 2-Oxobutanoate + CoA <=> 2 Reduced ferredoxin + Propanoyl-CoA + CO2 + 2 H+ (R01199, EC 1.2.7.1). Catalysed by pyruvate ferredoxin oxidoreductase delta subunit: CLOST_0754; pyruvate ferredoxin oxidoreductase gamma subunit: porC.
2-Oxobutanoate <=> (S)-2-Aminobutanoate. (S)-2-Aminobutanoate + 2-Oxoglutarate <=> 2-Oxobutanoate + L-Glutamate (R10991, EC 2.6.1.42). Catalysed by branched-chain amino acid aminotransferase: ilvE.
(S)-3-Methyl-2-oxopentanoic acid => (S)-2-Methylbutanoyl-CoA. (S)-3-Methyl-2-oxopentanoic acid + CoA + NAD+ <=> (S)-2-Methylbutanoyl-CoA + CO2 + NADH + H+ (R03171, EC 1.2.1.25). Catalysed by dihydrolipoyl dehydrogenase: CLOST_0380, acoL.
Oxaloacetate <=> L-Aspartate. L-Aspartate + 2-Oxoglutarate <=> Oxaloacetate + L-Glutamate (R00355, EC 2.6.1.1). Catalysed by aspartate aminotransferase: CLOST_0954, CLOST_1222, CLOST_1239; aspartate aminotransferase: yhdR.
alpha-Isopropylmalate => (2R,3S)-3-Isopropylmalate. (2R,3S)-3-Isopropylmalate <=> alpha-Isopropylmalate (R10170, EC 4.2.1.33). Catalysed by 3-isopropylmalate/(R)-2-methylmalate dehydratase large subunit: leuC; 3-isopropylmalate/(R)-2-methylmalate dehydratase small subunit: leuD.
(2R,3S)-3-Isopropylmalate => 4-Methyl-2-oxopentanoate. (2R,3S)-3-Isopropylmalate + NAD+ <=> 4-Methyl-2-oxopentanoate + CO2 + NADH + H+ (R10052, EC 1.1.1.85). Catalysed by 3-isopropylmalate dehydrogenase: leuB.
4-Methyl-2-oxopentanoate <=> L-Leucine. L-Leucine + 2-Oxoglutarate <=> 4-Methyl-2-oxopentanoate + L-Glutamate (R01090, EC 2.6.1.42). Catalysed by branched-chain amino acid aminotransferase: ilvE.
4-Methyl-2-oxopentanoate => 3-Methylbutanoyl-CoA. 4-Methyl-2-oxopentanoate + CoA + NAD+ <=> 3-Methylbutanoyl-CoA + CO2 + NADH + H+ (R01651, EC 1.2.1.25). Catalysed by dihydrolipoyl dehydrogenase: CLOST_0380, acoL.
2-(2'-Methylthio)ethylmalic acid <=> 3-(2'-Methylthio)ethylmalic acid (R08620, EC 4.2.1.170). Catalysed by 3-isopropylmalate/(R)-2-methylmalate dehydratase large subunit: leuC.
Links 2-Oxo-5-methylthiopentanoic acid and Homomethionine. 2-Oxo-5-methylthiopentanoic acid + L-Amino acid <=> Homomethionine + 2-Oxo acid (R08622, EC 2.6.1.-). Catalysed by branched-chain amino acid aminotransferase: ilvE.
2-(3'-Methylthio)propylmalic acid <=> 3-(3'-Methylthio)propylmalic acid (R08624, EC 4.2.1.170). Catalysed by 3-isopropylmalate/(R)-2-methylmalate dehydratase large subunit: leuC.
Links 2-Oxo-6-methylthiohexanoic acid and Dihomomethionine. 2-Oxo-6-methylthiohexanoic acid + L-Amino acid <=> Dihomomethionine + 2-Oxo acid (R08626, EC 2.6.1.-). Catalysed by branched-chain amino acid aminotransferase: ilvE.
2-(4'-Methylthio)butylmalic acid <=> 3-(4'-Methylthio)butylmalic acid (R08628, EC 4.2.1.170). Catalysed by 3-isopropylmalate/(R)-2-methylmalate dehydratase large subunit: leuC.
2-(5'-Methylthio)pentylmalic acid <=> 3-(5'-Methylthio)pentylmalic acid (R08634, EC 4.2.1.170). Catalysed by 3-isopropylmalate/(R)-2-methylmalate dehydratase large subunit: leuC.
2-(6'-Methylthio)hexylmalic acid <=> 3-(6'-Methylthio)hexylmalic acid (R08641, EC 4.2.1.170). Catalysed by 3-isopropylmalate/(R)-2-methylmalate dehydratase large subunit: leuC.
2-(7'-Methylthio)heptylmalic acid <=> 3-(7'-Methylthio)heptylmalic acid (R08645, EC 4.2.1.170). Catalysed by 3-isopropylmalate/(R)-2-methylmalate dehydratase large subunit: leuC.

Modules complete in this genome:
Ornithine biosynthesis, glutamate => ornithine (M00028)
Leucine biosynthesis, 2-oxoisovalerate => 2-oxoisocaproate (M00432)
Pyruvate oxidation, pyruvate => acetyl-CoA (M00307)

Related pathways:
Citrate cycle (TCA cycle); Arginine biosynthesis; Alanine, aspartate and glutamate metabolism; Glycine, serine and threonine metabolism; Cysteine and methionine metabolism; Valine, leucine and isoleucine biosynthesis; Lysine biosynthesis; Lysine degradation; Pyruvate metabolism; Propanoate metabolism; Methane metabolism
